Path2Models BMID000000141888: Dioxin degradation
Organism: Acidimicrobium ferrooxidans (strain DSM 10331 / JCM 15462 / NBRC 103882 / ICP)
6 reactions and 6 genes.
The model assigns no subsystems; reactions are grouped by the KEGG pathway of their KEGG reaction, so a group may be only a fragment of its pathway. Arrows are two-way because the pipeline did not curate directions.

1. biphenyl,NADH2:oxygen oxidoreductase (2,3-hydroxylating) (MNXR6788_i), EC 1.14.12.18
   H(+) + NADH(2-) + biphenyl + dioxygen <-> (1S,2R)-3-phenylcyclohexa-3,5-diene-1,2-diol + NAD(+)  (intracellular)
   Genes: Afer_0562

2. biphenyl,NADH:oxygen oxidoreductase (2,3-hydroxylating) (MNXR15995_i), EC 1.14.12.18
   H(+) + biphenyl + dioxygen + NADPH <-> (1S,2R)-3-phenylcyclohexa-3,5-diene-1,2-diol + NADP(+)  (intracellular)
   Genes: Afer_0562

3. R05262 (MNXR15994_i), EC 1.14.12.18
   H(+) + dioxygen + NADPH + 4-chlorobiphenyl <-> NADP(+) + (1S,2R)-3-(4-chlorophenyl)cyclohexa-3,5-diene-1,2-diol  (intracellular)
   Genes: Afer_0562

4. biphenyl,NADH:oxygen oxidoreductase (2,3-hydroxylating) (MNXR15993_i), EC 1.14.12.18
   H(+) + NADH(2-) + dioxygen + 4-chlorobiphenyl <-> (1S,2R)-3-(4-chlorophenyl)cyclohexa-3,5-diene-1,2-diol + NAD(+)  (intracellular)
   Genes: Afer_0562

5. acetaldehyde:NAD+ oxidoreductase (CoA-acetylating) (MNXR353_i), EC 1.2.1.10
   H(+) + NADH(2-) + acetyl-CoA(4-) <-> CoA + acetaldehyde + NAD(+)  (intracellular)
   Genes: MetaCyc_GHMR_97_MONOMER or MetaCyc_GHMR_583_MONOMER or MetaCyc_GHMR_1226_MONOMER or MetaCyc_GHMR_1408_MONOMER

6. 4-Oxalocrotonate carboxy-lyase (MNXR59375_i), EC 4.1.1.77
   H(+) + (3E)-2-oxohex-3-enedioate <-> CO(2) + 2-Hydroxy-2,4-pentadienoate  (intracellular)
   Genes: MetaCyc_GHMR_1205_MONOMER